Vitamin B6 metabolism in Yersinia kristensenii ATCC 33638
Subsystem of AGORA 1.03 Yersinia kristensenii ATCC 33638, a genome-scale metabolic model of Yersinia kristensenii ATCC 33638. It holds 14 reactions and 19 genes.

1. Erythrose 4-phosphate dehydrogenase (E4PD), EC 1.2.1.72
   D-Erythrose 4-phosphate + H2O + NAD+ <-> 4-Phospho-D-erythronate + 2 H+ + NADH  (cytosol)
   Genes: 527012.3.peg.1274 or 527012.3.peg.2237

2. Erythronate 4-phosphate (4per) dehydrogenase (PERD), EC 1.1.1.290
   4-Phospho-D-erythronate + NAD+ <-> H+ + NADH + 2-Oxo-3-hydroxy-4-phosphobutanoate  (cytosol)
   Genes: 527012.3.peg.2291 or 527012.3.peg.2516 or 527012.3.peg.2517 or 527012.3.peg.2599 or 527012.3.peg.2600 or 527012.3.peg.2969 or 527012.3.peg.946

3. O-Phospho-4-hydroxy-L-threonine:2-oxoglutarate aminotransferase (OHPBAT), EC 2.6.1.52
   L-glutamate(1-) + 2-Oxo-3-hydroxy-4-phosphobutanoate <-> 2-Oxoglutarate + O-Phospho-4-hydroxy-L-threonine  (cytosol)
   Genes: 527012.3.peg.3750

4. 4-Hydroxy-L-threonine synthase (4HTHRS), EC 4.2.3, 4.2.3.1
   H2O + O-Phospho-4-hydroxy-L-threonine -> 4-Hydroxy-L-threonine + phosphate  (cytosol)
   Genes: g.2094.peg.3041

5. Pyridoxine 5-phosphate synthase (PDX5PS)
   1-deoxy-D-xylulose 5-phosphate + NAD+ + O-Phospho-4-hydroxy-L-threonine -> CO2 + 2 H2O + H+ + NADH + Pyridoxine 5-phosphate + phosphate  (cytosol)
   Genes: 527012.3.peg.1846

6. Pyridoxine 5-Phosphate Oxidase (PDX5PO)
   O2 + Pyridoxine 5-phosphate -> Hydrogen peroxide + Pyridoxal 5-phosphate  (cytosol)
   Genes: g.2094.peg.276

7. pyridoxine 5-phosphate oxidase (anaerboic (PDX5PO2)
   NAD+ + Pyridoxine 5-phosphate -> H+ + NADH + Pyridoxal 5-phosphate  (cytosol)
   Genes: 527012.3.peg.1550

8. NAD-dependent threonine 4-phosphate dehydrogenase (PHTHRDH)
   NAD+ + O-Phospho-4-hydroxy-L-threonine <-> 2-Amino-3-oxo-4-phosphonooxybutyrate + H+ + NADH  (cytosol)
   Genes: ((g.2094.peg.3036)) or ((g.2094.peg.3036))

9. 4-hydroxythreonine-4-phosphate dehydrogenase (AMOPBHL)
   2-Amino-3-oxo-4-phosphonooxybutyrate + H+ -> 3-Amino-2-oxopropyl phosphate + CO2  (cytosol)
   Genes: g.2094.peg.3036

10. pyridoxine 5-phosphate synthase (PDX5PSYN)
   3-Amino-2-oxopropyl phosphate + 1-deoxy-D-xylulose 5-phosphate -> 2 H2O + H+ + Pyridoxine 5-phosphate + phosphate  (cytosol)
   Genes: g.2094.peg.201

11. Pyridoxamine Kinase (PYDAMK), EC 2.7.1.35
   ATP + Pyridoxamine -> ADP + H+ + Pyridoxamine 5-phosphate  (cytosol)
   Genes: ((g.2094.peg.922)) or ((g.2094.peg.3898))

12. Pyridoxamine 5-Phosphate Oxidase (PYAM5POr)
   H2O + O2 + Pyridoxamine 5-phosphate -> Hydrogen peroxide + Ammonium + Pyridoxal 5-phosphate  (cytosol)
   Genes: 527012.3.peg.1550

13. Pyridoxal Kinase (PYDXK), EC 2.7.1.35
   ATP + Pyridoxal -> ADP + H+ + Pyridoxal 5-phosphate  (cytosol)
   Genes: 527012.3.peg.1553

14. Pyridoxine Kinase (PYDXNK), EC 2.7.1.35
   ATP + Pyridoxine -> ADP + H+ + Pyridoxine 5-phosphate  (cytosol)
   Genes: ((g.2094.peg.922)) or ((g.2094.peg.3898))

Genes: g.2094.peg.3041, g.2094.peg.3036, 527012.3.peg.1274, 527012.3.peg.2237, 527012.3.peg.3750, g.2094.peg.276, 527012.3.peg.1550, 527012.3.peg.1846, g.2094.peg.201, 527012.3.peg.2291, 527012.3.peg.2516, 527012.3.peg.2517, 527012.3.peg.2599, 527012.3.peg.2600, 527012.3.peg.2969, 527012.3.peg.946, g.2094.peg.922, g.2094.peg.3898, 527012.3.peg.1553